One subsystem of EMBL GEMs Bifidobacterium longum NCC2705, a genome-scale metabolic model of Bifidobacterium longum NCC2705: 37 reactions and 25 genes.
The model file names no subsystems; reactions are grouped by the subsystem or pathway that their identifiers have in BiGG, VMH, KEGG or MetaCyc, so a group may be only a fragment of its pathway.

1. D-alanine-D-alanine ligase (reversible), EC 6.3.2.4
   2 D-Alanine + ATP <-> ADP + D-Alanyl-D-alanine + H+ + Phosphate  (cytosol)
   Genes: NP_695548.1

2. UDP-N-acetylmuramoyl-L-alanyl-D-glutamyl-meso-2,6-diaminopimeloyl-D-alanyl-D-alanine synthetase, EC 6.3.2.10
   D-Alanyl-D-alanine + ATP + UDP-N-acetylmuramoyl-L-alanyl-D-gamma-glutamyl-meso-2,6-diaminopimelate -> ADP + H+ + Phosphate + UDP-N-acetylmuramoyl-L-alanyl-D-glutamyl-meso-2,6-diaminopimeloyl-D-alanyl-D-alanine  (cytosol)
   Genes: NP_696483.1

3. Phospho-N-acetylmuramoyl-pentapeptide-transferase (meso-2,6-diaminopimelate), EC 2.7.8.13
   Undecaprenyl phosphate + UDP-N-acetylmuramoyl-L-alanyl-D-glutamyl-meso-2,6-diaminopimeloyl-D-alanyl-D-alanine -> Undecaprenyl-diphospho-N-acetylmuramoyl-L-alanyl-D-glutamyl-meso-2,6-diaminopimeloyl-D-alanyl-D-alanine + UMP  (cytosol)
   Genes: NP_696484.1

4. UDP-N-acetylglucosamine-N-acetylmuramyl-(pentapeptide)pyrophosphoryl-undecaprenol N-acetylglucosamine transferase, EC 2.4.1.227
   UDP-N-acetyl-D-glucosamine + Undecaprenyl-diphospho-N-acetylmuramoyl-L-alanyl-D-glutamyl-meso-2,6-diaminopimeloyl-D-alanyl-D-alanine -> H+ + Undecaprenyl-diphospho-N-acetylmuramoyl-(N-acetylglucosamine)-L-ala-D-glu-meso-2,6-diaminopimeloyl-D-ala-D-ala + UDP  (cytosol)
   Genes: NP_696487.1

5. PBP substrate translocator
   Undecaprenyl-diphospho-N-acetylmuramoyl-(N-acetylglucosamine)-L-ala-D-glu-meso-2,6-diaminopimeloyl-D-ala-D-ala [cytosol] <-> Undecaprenyl-diphospho-N-acetylmuramoyl-(N-acetylglucosamine)-L-ala-D-glu-meso-2,6-diaminopimeloyl-D-ala-D-ala [extracellular space]
   Genes: NP_695928.1

6. Fatty-acid-CoA thioesterase (hexadecanoate), EC 3.1.2.22
   H2O + Palmitoyl-CoA (n-C16:0CoA) -> CoA + H+ + Hexadecanoate (n-C16:0)  (cytosol)
   Genes: NP_696838.1

7. Fatty-acid-CoA thioesterase (hexanoate)
   H2O + Hexanoyl-CoA (n-C6:0CoA) -> CoA + H+ + Hexanoate (n-C6:0)  (cytosol)
   Genes: NP_696838.1

8. Fatty-acid-CoA thioesterase (octanoate)
   H2O + Octanoyl-CoA (n-C8:0CoA) -> CoA + H+ + Octanoate (n-C8:0)  (cytosol)
   Genes: NP_696838.1

9. Fatty-acid-CoA ligase (tetradecanoate transport via vectoral Co-A coupling)
   ATP [cytosol] + CoA [cytosol] + H+ [periplasm] + Tetradecanoate (n-C14:0) [periplasm] -> AMP [cytosol] + H+ [cytosol] + Diphosphate [cytosol] + Tetradecanoyl-CoA (n-C14:0CoA) [cytosol]

10. Fatty-acid-CoA thioesterase (tetradecanoate), EC 3.1.2.2
   H2O + Tetradecanoyl-CoA (n-C14:0CoA) -> CoA + H+ + Tetradecanoate (n-C14:0)  (cytosol)
   Genes: NP_696838.1

11. Fatty-acid-CoA ligase (hexadecenoate transport via vectoral Co-A coupling)
   ATP [cytosol] + CoA [cytosol] + H+ [periplasm] + Hexadecenoate (n-C16:1) [periplasm] -> AMP [cytosol] + H+ [cytosol] + Hexadecenoyl-CoA (n-C16:1CoA) [cytosol] + Diphosphate [cytosol]

12. Fatty-acid-CoA thioesterase (hexadecenoate)
   H2O + Hexadecenoyl-CoA (n-C16:1CoA) -> CoA + H+ + Hexadecenoate (n-C16:1)  (cytosol)
   Genes: NP_696838.1

13. Fatty-acid-CoA ligase (octadecanoate transport via vectoral Co-A coupling)
   ATP [cytosol] + CoA [cytosol] + H+ [periplasm] + Octadecanoate (n-C18:0) [periplasm] -> AMP [cytosol] + H+ [cytosol] + Diphosphate [cytosol] + Stearoyl-CoA (n-C18:0CoA) [cytosol]

14. Fatty-acid-CoA thioesterase (octadecanoate), EC 3.1.2.2
   H2O + Stearoyl-CoA (n-C18:0CoA) -> CoA + H+ + Octadecanoate (n-C18:0)  (cytosol)
   Genes: NP_696838.1

15. Glucosamine-1-phosphate N-acetyltransferase, EC 2.3.1.157
   Acetyl-CoA + D-Glucosamine 1-phosphate -> N-Acetyl-D-glucosamine 1-phosphate + CoA + H+  (cytosol)
   Genes: NP_696139.1

16. UDP-N-acetylglucosamine diphosphorylase, EC 2.7.7.23
   N-Acetyl-D-glucosamine 1-phosphate + H+ + UTP -> Diphosphate + UDP-N-acetyl-D-glucosamine  (cytosol)
   Genes: NP_696139.1

17. UDP-N-acetylglucosamine 1-carboxyvinyltransferase, EC 2.5.1.7
   Phosphoenolpyruvate + UDP-N-acetyl-D-glucosamine -> Phosphate + UDP-N-acetyl-3-O-(1-carboxyvinyl)-D-glucosamine  (cytosol)
   Genes: NP_696432.1

18. UDP-N-acetylenolpyruvoylglucosamine reductase, EC 1.3.1.98
   H+ + NADPH + UDP-N-acetyl-3-O-(1-carboxyvinyl)-D-glucosamine -> NADP+ + UDP-N-acetylmuramate  (cytosol)
   Genes: NP_696716.1

19. UDP-N-acetylmuramoyl-L-alanine synthetase, EC 6.3.2.8
   L-Alanine + ATP + UDP-N-acetylmuramate -> ADP + H+ + Phosphate + UDP-N-acetylmuramoyl-L-alanine  (cytosol)
   Genes: NP_696488.1

20. UDP-N-acetylmuramoyl-L-alanyl-D-glutamate synthetase, EC 6.3.2.9
   ATP + D-Glutamate + UDP-N-acetylmuramoyl-L-alanine -> ADP + H+ + Phosphate + UDP-N-acetylmuramoyl-L-alanyl-D-glutamate  (cytosol)
   Genes: NP_696485.1

21. UDP-N-acetylmuramoyl-L-alanyl-D-glutamyl-meso-2,6-diaminopimelate synthetase, EC 6.3.2.13
   Meso-2,6-Diaminoheptanedioate + ATP + UDP-N-acetylmuramoyl-L-alanyl-D-glutamate -> ADP + H+ + Phosphate + UDP-N-acetylmuramoyl-L-alanyl-D-gamma-glutamyl-meso-2,6-diaminopimelate  (cytosol)
   Genes: NP_695631.1 or NP_696520.1

22. Alpha-D-glucose cytidylyltransferase, EC 2.7.7.33
   CTP + D-Glucose 1-phosphate + H+ <-> Diphosphate + CDP-glucose  (cytosol)

23. CDP glucose 4 6 dehydratase, EC 4.2.1.45
   CDP-glucose -> H2O + CDP-4-dehydro-6-deoxy-D-glucose  (cytosol)

24. CDP 4 dehydro 6 deoxyglucose reductase
   H+ + NADH + CDP-4-dehydro-6-deoxy-D-glucose -> H2O + NAD+ + CDP-4-dehydro-3-6-dideoxy-D-glucose  (cytosol)

25. CDP abequose synthase
   H+ + NADH + CDP-4-dehydro-3-6-dideoxy-D-glucose -> NAD+ + CDP-abequose  (cytosol)

26. Glucose-1-phosphate thymidylyltransferase, EC 2.7.7.24
   DTTP + D-Glucose 1-phosphate + H+ -> DTDPglucose + Diphosphate  (cytosol)
   Genes: NP_695425.1 or NP_695437.1

27. DTDPglucose 4,6-dehydratase, EC 4.2.1.46
   DTDPglucose -> DTDP-4-dehydro-6-deoxy-D-glucose + H2O  (cytosol)
   Genes: NP_695424.1 or NP_695439.1

28. DTDP-4-dehydrorhamnose 3,5-epimerase, EC 5.1.3.13
   DTDP-4-dehydro-6-deoxy-D-glucose -> DTDP-4-dehydro-6-deoxy-L-mannose  (cytosol)

29. DTDP-4-dehydrorhamnose reductase, EC 1.1.1.133
   DTDP-4-dehydro-6-deoxy-L-mannose + H+ + NADPH -> DTDP-L-rhamnose + NADP+  (cytosol)
   Genes: NP_695438.1

30. UTP-glucose-1-phosphate uridylyltransferase (irreversible), EC 2.7.7.9
   D-Glucose 1-phosphate + H+ + UTP -> Diphosphate + UDPglucose  (cytosol)
   Genes: NP_695920.1

31. Glutamine-fructose-6-phosphate transaminase, EC 2.6.1.16
   D-Fructose 6-phosphate + L-Glutamine -> D-Glucosamine 6-phosphate + L-Glutamate  (cytosol)
   Genes: NP_696344.1

32. Phosphoglucosamine mutase, EC 5.4.2.10
   D-Glucosamine 1-phosphate <-> D-Glucosamine 6-phosphate  (cytosol)
   Genes: NP_696356.1 or NP_696782.1

33. Glutamate racemase, EC 5.1.1.3
   D-Glutamate <-> L-Glutamate  (cytosol)
   Genes: NP_695315.1

34. Mannose-1-phosphate guanylyltransferase (GDP), EC 2.7.7.22
   GDP + H+ + D-Mannose 1-phosphate -> GDP-D-mannose + Phosphate  (cytosol)

35. Myo-inositol 1-phosphatase, EC 3.1.3.25
   H2O + 1D-myo-Inositol 1-phosphate -> Myo-Inositol + Phosphate  (cytosol)
   Genes: NP_696943.1

36. O-antigen Acetyl-Transferase
   Acetyl-CoA + Undecaprenyl diphosphate galactose-rhamnose-mannose-abequose -> CoA + Undecaprenyl diphosphate galactose-rhamnose-mannose-abequose-acetyl  (cytosol)

37. Undecaprenyl-diphosphatase
   H2O + Undecaprenyl diphosphate -> H+ + Phosphate + Undecaprenyl phosphate  (cytosol)
   Genes: NP_695903.1

Subsystem: Cell Envelope Biosynthesis